Pathway: Quorum sensing - Wolbachia endosymbiont of Frankliniella intonsa
KEGG pathway wend02024
Organism: Wolbachia endosymbiont of Frankliniella intonsa (Prokaryotes > Bacteria > Alphaproteobacteria > Wolbachia)
Genes are placed on KEGG's reference pathway by orthology. The organism may not use every step.
Class: Cellular Processes > Cellular community - prokaryotes

[Genes]
- M3L71_04025: GTP cyclohydrolase II [K01497; EC 3.5.4.25]
- ribD (M3L71_00540): bifunctional diaminohydroxyphosphoribosylaminopyrimidine deaminase/5-amino-6-(5-phosphoribosylamino)uracil reductase RibD [K11752; EC 3.5.4.26, 1.1.1.193]
- yidC (M3L71_04475): membrane protein insertase YidC [K03217]
- secE (M3L71_03190): preprotein translocase subunit SecE [K03073]
- secG (M3L71_05805): preprotein translocase subunit SecG [K03075]
- secY (M3L71_06415): preprotein translocase subunit SecY [K03076]
- yajC (M3L71_03530): preprotein translocase subunit YajC [K03210]
- secA (M3L71_03815): preprotein translocase subunit SecA [K03070; EC 7.4.2.8]
- ftsY (M3L71_05030): signal recognition particle-docking protein FtsY [K03110]
- secB (M3L71_00595): protein-export chaperone SecB [K03071]
- ffh (M3L71_00755): signal recognition particle protein [K03106; EC 3.6.5.4]
